Pathway: Metabolic pathways - Enterobacter sp. R4-368 (part 3 of 9)
KEGG pathway enr01100
Organism: Enterobacter sp. R4-368 (Prokaryotes > Bacteria > Enterobacteria > Enterobacter)
Genes are placed on KEGG's reference pathway by orthology. The organism may not use every step.

Riboflavin biosynthesis, plants and bacteria, GTP => riboflavin/FMN/FAD (module M00125, complete in this genome):
5. New starting compound: D-Ribulose 5-phosphate <=> L-3,4-Dihydroxybutan-2-one 4-phosphate. D-Ribulose 5-phosphate <=> L-3,4-Dihydroxybutan-2-one 4-phosphate + Formate (R07281, EC 4.1.99.12). Catalysed by 3,4-dihydroxy 2-butanone 4-phosphate synthase: ribB (H650_11685).
6. 5-Amino-6-(1-D-ribitylamino)uracil + L-3,4-Dihydroxybutan-2-one 4-phosphate <=> 6,7-Dimethyl-8-(D-ribityl)lumazine. 5-Amino-6-(1-D-ribitylamino)uracil + L-3,4-Dihydroxybutan-2-one 4-phosphate <=> 6,7-Dimethyl-8-(D-ribityl)lumazine + 2 H2O + Orthophosphate (R04457, EC 2.5.1.78). Catalysed by 6,7-dimethyl-8-ribityllumazine synthase: ribH (H650_20565).
7. 6,7-Dimethyl-8-(D-ribityl)lumazine <=> Riboflavin. 2 6,7-Dimethyl-8-(D-ribityl)lumazine <=> Riboflavin + 5-Amino-6-(1-D-ribitylamino)uracil (R00066, EC 2.5.1.9). Catalysed by riboflavin synthase: H650_04095.
8. Riboflavin <=> FMN. ATP + Riboflavin <=> ADP + FMN (R00549, EC 2.7.1.26). Catalysed by riboflavin kinase / FMN adenylyltransferase: H650_19015.
9. FMN <=> FAD. ATP + FMN <=> Diphosphate + FAD (R00161, EC 2.7.7.2). Catalysed by riboflavin kinase / FMN adenylyltransferase: H650_19015.

Menaquinone biosynthesis, chorismate (+ polyprenyl-PP) => menaquinol (module M00116, complete in this genome):
1. Chorismate <=> Isochorismate (R01717, EC 5.4.4.2). Catalysed by isochorismate synthase: H650_21610; menaquinone-specific isochorismate synthase: H650_07225.
2. Isochorismate <=> 2-Succinyl-5-enolpyruvyl-6-hydroxy-3-cyclohexene-1-carboxylate. Isochorismate + 2-Oxoglutarate <=> 2-Succinyl-5-enolpyruvyl-6-hydroxy-3-cyclohexene-1-carboxylate + CO2 (R08165, EC 2.2.1.9). Catalysed by 2-succinyl-5-enolpyruvyl-6-hydroxy-3-cyclohexene-1-carboxylate synthase: H650_07220.
3. 2-Succinyl-5-enolpyruvyl-6-hydroxy-3-cyclohexene-1-carboxylate <=> (1R,6R)-6-Hydroxy-2-succinylcyclohexa-2,4-diene-1-carboxylate. 2-Succinyl-5-enolpyruvyl-6-hydroxy-3-cyclohexene-1-carboxylate <=> (1R,6R)-6-Hydroxy-2-succinylcyclohexa-2,4-diene-1-carboxylate + Pyruvate (R08166, EC 4.2.99.20). Catalysed by 2-succinyl-6-hydroxy-2,4-cyclohexadiene-1-carboxylate synthase: H650_07215.
4. (1R,6R)-6-Hydroxy-2-succinylcyclohexa-2,4-diene-1-carboxylate <=> 2-Succinylbenzoate. 2-Succinylbenzoate + H2O <=> (1R,6R)-6-Hydroxy-2-succinylcyclohexa-2,4-diene-1-carboxylate (R04031, EC 4.2.1.113). Catalysed by o-succinylbenzoate synthase: H650_07205.
5. 2-Succinylbenzoate <=> 2-Succinylbenzoyl-CoA. ATP + 2-Succinylbenzoate + CoA <=> AMP + Diphosphate + 2-Succinylbenzoyl-CoA (R04030, EC 6.2.1.26). Catalysed by o-succinylbenzoate---CoA ligase: H650_07200.
6. 2-Succinylbenzoyl-CoA <=> 1,4-Dihydroxy-2-naphthoyl-CoA. 2-Succinylbenzoyl-CoA <=> 1,4-Dihydroxy-2-naphthoyl-CoA + H2O (R07263, EC 4.1.3.36). Catalysed by naphthoate synthase: H650_07210.
7. 1,4-Dihydroxy-2-naphthoyl-CoA <=> 1,4-Dihydroxy-2-naphthoate. 1,4-Dihydroxy-2-naphthoyl-CoA + H2O <=> 1,4-Dihydroxy-2-naphthoate + CoA (R07262, EC 3.1.2.28). Catalysed by 1,4-dihydroxy-2-naphthoyl-CoA hydrolase: H650_04195.
8. 1,4-Dihydroxy-2-naphthoate + all-trans-Polyprenyl diphosphate <=> Demethylmenaquinol. all-trans-Polyprenyl diphosphate + 1,4-Dihydroxy-2-naphthoate <=> Demethylmenaquinol + Diphosphate + CO2 (R10757, EC 2.5.1.74). Catalysed by 1,4-dihydroxy-2-naphthoate polyprenyltransferase: H650_15770.
9. Demethylmenaquinol <=> Menaquinol. Demethylmenaquinol + S-Adenosyl-L-methionine <=> Menaquinol + S-Adenosyl-L-homocysteine (R09736, EC 2.1.1.163). Catalysed by demethylmenaquinone methyltransferase / 2-methoxy-6-polyprenyl-1,4-benzoquinol methylase: ubiE (H650_16310).

Ubiquinone biosynthesis, prokaryotes, chorismate (+ polyprenyl-PP) => ubiquinol (module M00117, complete in this genome):
1. Chorismate <=> 4-Hydroxybenzoate. 4-Hydroxybenzoate + Pyruvate <=> Chorismate (R01302, EC 4.1.3.40). Catalysed by chorismate lyase: ubiC (H650_16830).
2. 4-Hydroxybenzoate + all-trans-Polyprenyl diphosphate <=> 4-Hydroxy-3-polyprenylbenzoate. all-trans-Polyprenyl diphosphate + 4-Hydroxybenzoate <=> 4-Hydroxy-3-polyprenylbenzoate + Diphosphate (R05000, EC 2.5.1.39). Catalysed by 4-hydroxybenzoate polyprenyltransferase: H650_00185, ubiA (H650_16835).
3. 4-Hydroxy-3-polyprenylbenzoate <=> 2-Polyprenylphenol. 2-Polyprenylphenol + CO2 <=> 4-Hydroxy-3-polyprenylbenzoate (R04985, EC 4.1.1.98). Catalysed by 4-hydroxy-3-polyprenylbenzoate decarboxylase: H650_16350; flavin prenyltransferase: H650_07455, H650_10755.
4. 2-Polyprenylphenol <=> 2-Polyprenyl-6-hydroxyphenol. 2-Polyprenylphenol + NADPH + H+ + Oxygen <=> 2-Polyprenyl-6-hydroxyphenol + NADP+ + H2O (R08768, EC 1.14.13.240). Catalysed by 2-polyprenylphenol 6-hydroxylase: H650_10850.
5. 2-Polyprenyl-6-hydroxyphenol <=> 2-Polyprenyl-6-methoxyphenol. 2-Polyprenyl-6-hydroxyphenol + S-Adenosyl-L-methionine <=> 2-Polyprenyl-6-methoxyphenol + S-Adenosyl-L-homocysteine (R08769, EC 2.1.1.222). Catalysed by 2-polyprenyl-6-hydroxyphenyl methylase / 3-demethylubiquinone-9 3-methyltransferase: H650_07140.
6. 2-Polyprenyl-6-methoxyphenol <=> 2-Methoxy-6-all-trans-polyprenyl-1,4-benzoquinol. 2-Polyprenyl-6-methoxyphenol + Oxygen <=> 2-Methoxy-6-all-trans-polyprenyl-1,4-benzoquinol + H2O (R12658, EC 1.14.13.-). Catalysed by 2-octaprenyl-6-methoxyphenol hydroxylase: H650_10855.
7. 2-Methoxy-6-all-trans-polyprenyl-1,4-benzoquinol <=> 5-Methoxy-2-methyl-3-(all-trans-polyprenyl)benzene-1,4-diol. S-Adenosyl-L-methionine + 2-Methoxy-6-all-trans-polyprenyl-1,4-benzoquinol <=> S-Adenosyl-L-homocysteine + 5-Methoxy-2-methyl-3-(all-trans-polyprenyl)benzene-1,4-diol (R09737, EC 2.1.1.201). Catalysed by demethylmenaquinone methyltransferase / 2-methoxy-6-polyprenyl-1,4-benzoquinol methylase: ubiE.
8. 5-Methoxy-2-methyl-3-(all-trans-polyprenyl)benzene-1,4-diol <=> 3-Demethylubiquinol. 5-Methoxy-2-methyl-3-(all-trans-polyprenyl)benzene-1,4-diol + Reduced acceptor + Oxygen <=> 3-Demethylubiquinol + Acceptor + H2O (R12067, EC 1.14.99.60). Catalysed by 3-demethoxyubiquinol 3-hydroxylase: ubiF (H650_22110).
9. 3-Demethylubiquinol <=> Ubiquinol. S-Adenosyl-L-methionine + 3-Demethylubiquinol <=> S-Adenosyl-L-homocysteine + Ubiquinol (R12657, EC 2.1.1.64). Catalysed by 2-polyprenyl-6-hydroxyphenyl methylase / 3-demethylubiquinone-9 3-methyltransferase: H650_07140.

C5 isoprenoid biosynthesis, non-mevalonate pathway (module M00096, complete in this genome):
1. D-Glyceraldehyde 3-phosphate + Pyruvate <=> 1-Deoxy-D-xylulose 5-phosphate. Pyruvate + D-Glyceraldehyde 3-phosphate <=> 1-Deoxy-D-xylulose 5-phosphate + CO2 (R05636, EC 2.2.1.7). Catalysed by 1-deoxy-D-xylulose-5-phosphate synthase: H650_20590.
2. 1-Deoxy-D-xylulose 5-phosphate <=> 2-C-Methyl-D-erythritol 4-phosphate. 2-C-Methyl-D-erythritol 4-phosphate + NADP+ <=> 1-Deoxy-D-xylulose 5-phosphate + NADPH + H+ (R05688, EC 1.1.1.267). Catalysed by 1-deoxy-D-xylulose-5-phosphate reductoisomerase: H650_19645.
3. 2-C-Methyl-D-erythritol 4-phosphate <=> 4-(Cytidine 5'-diphospho)-2-C-methyl-D-erythritol. 2-C-Methyl-D-erythritol 4-phosphate + CTP <=> 4-(Cytidine 5'-diphospho)-2-C-methyl-D-erythritol + Diphosphate (R05633, EC 2.7.7.60). Catalysed by 2-C-methyl-D-erythritol 4-phosphate cytidylyltransferase: H650_10200.
4. 4-(Cytidine 5'-diphospho)-2-C-methyl-D-erythritol <=> 2-Phospho-4-(cytidine 5'-diphospho)-2-C-methyl-D-erythritol. 4-(Cytidine 5'-diphospho)-2-C-methyl-D-erythritol + ATP <=> 2-Phospho-4-(cytidine 5'-diphospho)-2-C-methyl-D-erythritol + ADP (R05634, EC 2.7.1.148). Catalysed by 4-diphosphocytidyl-2-C-methyl-D-erythritol kinase: H650_01555.
5. 2-Phospho-4-(cytidine 5'-diphospho)-2-C-methyl-D-erythritol <=> 2-C-Methyl-D-erythritol 2,4-cyclodiphosphate. 2-Phospho-4-(cytidine 5'-diphospho)-2-C-methyl-D-erythritol <=> 2-C-Methyl-D-erythritol 2,4-cyclodiphosphate + CMP (R05637, EC 4.6.1.12). Catalysed by 2-C-methyl-D-erythritol 2,4-cyclodiphosphate synthase: ispF (H650_10195).
6. 2-C-Methyl-D-erythritol 2,4-cyclodiphosphate <=> 1-Hydroxy-2-methyl-2-butenyl 4-diphosphate. 2-C-Methyl-D-erythritol 2,4-cyclodiphosphate + 2 Reduced ferredoxin <=> 1-Hydroxy-2-methyl-2-butenyl 4-diphosphate + H2O + 2 Oxidized ferredoxin (R08689, EC 1.17.7.1). Catalysed by (E)-4-hydroxy-3-methylbut-2-enyl-diphosphate synthase: H650_08380. Alternatively: 1-Hydroxy-2-methyl-2-butenyl 4-diphosphate + H2O + Oxidized flavodoxin <=> 2-C-Methyl-D-erythritol 2,4-cyclodiphosphate + Reduced flavodoxin (R10859, EC 1.17.7.3). Catalysed by (E)-4-hydroxy-3-methylbut-2-enyl-diphosphate synthase: H650_08380.
7. 1-Hydroxy-2-methyl-2-butenyl 4-diphosphate <=> Isopentenyl diphosphate. 1-Hydroxy-2-methyl-2-butenyl 4-diphosphate + 2 Reduced ferredoxin + 2 H+ <=> Isopentenyl diphosphate + 2 Oxidized ferredoxin + H2O (R05884, EC 1.17.7.4). Catalysed by 4-hydroxy-3-methylbut-2-en-1-yl diphosphate reductase: ispH (H650_19035).
8. Isopentenyl diphosphate <=> Dimethylallyl diphosphate (R01123, EC 5.3.3.2). Catalysed by isopentenyl-diphosphate Delta-isomerase: H650_10765.

Thiamine biosynthesis, prokaryotes, AIR (+ DXP/tyrosine) => TMP/TPP (module M00127, complete in this genome):
1. Sulfur-carrier protein <=> Adenylyl-[sulfur-carrier protein]. Sulfur-carrier protein + ATP <=> Adenylyl-[sulfur-carrier protein] + Diphosphate (R07459, EC 2.7.7.73). Catalysed by sulfur carrier protein ThiS adenylyltransferase: H650_16545.
2. Adenylyl-[sulfur-carrier protein] <=> Thiocarboxy-[sulfur-carrier protein]. [Enzyme]-S-sulfanylcysteine + Adenylyl-[sulfur-carrier protein] + Reduced acceptor <=> AMP + Thiocarboxy-[sulfur-carrier protein] + [Enzyme]-cysteine + Acceptor (R07461, EC 2.8.1.4). Catalysed by tRNA uracil 4-sulfurtransferase: H650_20605.
3. New starting compound: L-Tyrosine <=> Iminoglycine. L-Tyrosine + S-Adenosyl-L-methionine + Reduced acceptor <=> Iminoglycine + 4-Cresol + 5'-Deoxyadenosine + L-Methionine + Acceptor (R10246, EC 4.1.99.19). Catalysed by 2-iminoacetate synthase: thiH (H650_16530).
4. 1-Deoxy-D-xylulose 5-phosphate + Iminoglycine + Thiocarboxy-[sulfur-carrier protein] <=> 2-[(2R,5Z)-2-Carboxy-4-methylthiazol-5(2H)-ylidene]ethyl phosphate. 1-Deoxy-D-xylulose 5-phosphate + Iminoglycine + Thiocarboxy-[sulfur-carrier protein] <=> 2-[(2R,5Z)-2-Carboxy-4-methylthiazol-5(2H)-ylidene]ethyl phosphate + Sulfur-carrier protein + 2 H2O (R10247, EC 2.8.1.10). Catalysed by thiazole synthase: H650_16535.
5. 2-[(2R,5Z)-2-Carboxy-4-methylthiazol-5(2H)-ylidene]ethyl phosphate <=> 2-(2-Carboxy-4-methylthiazol-5-yl)ethyl phosphate. Reaction R09977. No gene is listed for this step.
6. New starting compound: Aminoimidazole ribotide <=> 4-Amino-2-methyl-5-(phosphooxymethyl)pyrimidine. Aminoimidazole ribotide + S-Adenosyl-L-methionine <=> 4-Amino-2-methyl-5-(phosphooxymethyl)pyrimidine + 5'-Deoxyadenosine + L-Methionine + Formate + CO (R03472, EC 4.1.99.17). Catalysed by phosphomethylpyrimidine synthase: H650_16555.
7. 4-Amino-2-methyl-5-(phosphooxymethyl)pyrimidine <=> 4-Amino-5-hydroxymethyl-2-methylpyrimidine diphosphate. ATP + 4-Amino-2-methyl-5-(phosphooxymethyl)pyrimidine <=> ADP + 4-Amino-5-hydroxymethyl-2-methylpyrimidine diphosphate (R04509, EC 2.7.4.7). Catalysed by hydroxymethylpyrimidine/phosphomethylpyrimidine kinase: H650_06260.
8. 4-Amino-5-hydroxymethyl-2-methylpyrimidine diphosphate + 2-(2-Carboxy-4-methylthiazol-5-yl)ethyl phosphate <=> Thiamin monophosphate. 4-Amino-5-hydroxymethyl-2-methylpyrimidine diphosphate + 2-(2-Carboxy-4-methylthiazol-5-yl)ethyl phosphate <=> Thiamin monophosphate + Diphosphate + CO2 (R10712, EC 2.5.1.3). Catalysed by thiamine-phosphate pyrophosphorylase: H650_16550.
9. Thiamin monophosphate <=> Thiamin diphosphate. ATP + Thiamin monophosphate <=> ADP + Thiamin diphosphate (R00617, EC 2.7.4.16). Catalysed by thiamine-monophosphate kinase: H650_20575.

Deoxyribonucleotide biosynthesis, ADP/GDP/CDP/UDP => dATP/dGTP/dCTP/dUTP (module M00053, complete in this genome):
1. ADP <=> dADP. dADP + Thioredoxin disulfide + H2O <=> Thioredoxin + ADP (R02017, EC 1.17.4.1). Catalysed by ribonucleoside-diphosphate reductase alpha chain: H650_07145, H650_09505; ribonucleoside-diphosphate reductase beta chain: H650_07150, H650_09510.
2. dADP <=> dATP. ATP + dADP <=> ADP + dATP (R01137, EC 2.7.4.6). Catalysed by nucleoside-diphosphate kinase: H650_08395.
3. New starting compound: GDP <=> dGDP. dGDP + Thioredoxin disulfide + H2O <=> GDP + Thioredoxin (R02019, EC 1.17.4.1). Catalysed by ribonucleoside-diphosphate reductase alpha chain: H650_07145, H650_09505; ribonucleoside-diphosphate reductase beta chain: H650_07150, H650_09510.
4. dGDP <=> dGTP. ATP + dGDP <=> ADP + dGTP (R01857, EC 2.7.4.6). Catalysed by nucleoside-diphosphate kinase: H650_08395.
5. New starting compound: CDP <=> dCDP. dCDP + Thioredoxin disulfide + H2O <=> Thioredoxin + CDP (R02024, EC 1.17.4.1). Catalysed by ribonucleoside-diphosphate reductase alpha chain: H650_07145, H650_09505; ribonucleoside-diphosphate reductase beta chain: H650_07150, H650_09510.
6. dCDP <=> dCTP. ATP + dCDP <=> ADP + dCTP (R02326, EC 2.7.4.6). Catalysed by nucleoside-diphosphate kinase: H650_08395.
7. New starting compound: UDP <=> dUDP. dUDP + Thioredoxin disulfide + H2O <=> Thioredoxin + UDP (R02018, EC 1.17.4.1). Catalysed by ribonucleoside-diphosphate reductase alpha chain: H650_07145, H650_09505; ribonucleoside-diphosphate reductase beta chain: H650_07150, H650_09510.
8. dUDP <=> dUTP. ATP + dUDP <=> ADP + dUTP (R02331, EC 2.7.4.6). Catalysed by nucleoside-diphosphate kinase: H650_08395.

Gluconeogenesis, oxaloacetate => fructose-6P (module M00003, complete in this genome):
1. Oxaloacetate <=> Phosphoenolpyruvate. ATP + Oxaloacetate <=> ADP + Phosphoenolpyruvate + CO2 (R00341, EC 4.1.1.49). Catalysed by phosphoenolpyruvate carboxykinase (ATP): H650_13410.
2. Phosphoenolpyruvate <=> 2-Phospho-D-glycerate. Reaction R00658 (eno), as in step 9 of module M00001.
3. 2-Phospho-D-glycerate <=> 3-Phospho-D-glycerate. Reaction R01518 (gpmA, H650_14415, H650_18905), as in step 8 of module M00001.
4. 3-Phospho-D-glycerate <=> 3-Phospho-D-glyceroyl phosphate. Reaction R01512 (H650_10920), as in step 7 of module M00001.
5. 3-Phospho-D-glyceroyl phosphate <=> D-Glyceraldehyde 3-phosphate. Reaction R01061 (H650_01060, H650_02255, H650_04505), as in step 6 of module M00001.
6. D-Glyceraldehyde 3-phosphate <=> Glycerone phosphate. Reaction R01015 (H650_15725), as in step 5 of module M00001.
7. Glycerone phosphate + D-Glyceraldehyde 3-phosphate <=> D-Fructose 1,6-bisphosphate. Reaction R01068 (H650_10915, H650_17195, H650_06255), as in step 4 of module M00001.
8. D-Fructose 1,6-bisphosphate <=> D-Fructose 6-phosphate. D-Fructose 1,6-bisphosphate + H2O <=> D-Fructose 6-phosphate + Orthophosphate (R00762, EC 3.1.3.11). Catalysed by fructose-1,6-bisphosphatase II: H650_15745; fructose-1,6-bisphosphatase I: H650_17810.

Siroheme biosynthesis, glutamyl-tRNA => siroheme (module M00846, complete in this genome):
1. L-Glutamyl-tRNA(Glu) <=> (S)-4-Amino-5-oxopentanoate. Reaction R04109 (hemA), as in step 2 of module M00121.
2. (S)-4-Amino-5-oxopentanoate <=> 5-Aminolevulinate. Reaction R02272 (H650_19560), as in step 3 of module M00121.
3. 5-Aminolevulinate <=> Porphobilinogen. Reaction R00036 (H650_20300), as in step 4 of module M00121.
4. Porphobilinogen <=> Hydroxymethylbilane. Reaction R00084 (hemC), as in step 5 of module M00121.
5. Hydroxymethylbilane <=> Uroporphyrinogen III. Reaction R03165 (hemD), as in step 6 of module M00121.
6. Uroporphyrinogen III <=> Precorrin 2. 2 S-Adenosyl-L-methionine + Uroporphyrinogen III <=> 2 S-Adenosyl-L-homocysteine + Precorrin 2 (R03194, EC 2.1.1.107). Catalysed by uroporphyrin-III C-methyltransferase / precorrin-2 dehydrogenase / sirohydrochlorin ferrochelatase: H650_10230, cysG (H650_13315); uroporphyrin-III C-methyltransferase: H650_16155.
7. Precorrin 2 <=> Sirohydrochlorin. Precorrin 2 + NAD+ <=> Sirohydrochlorin + NADH + H+ (R03947, EC 1.3.1.76). Catalysed by uroporphyrin-III C-methyltransferase / precorrin-2 dehydrogenase / sirohydrochlorin ferrochelatase: H650_10230, cysG.
8. Sirohydrochlorin <=> Siroheme. Siroheme + 2 H+ <=> Fe2+ + Sirohydrochlorin (R02864, EC 4.99.1.4). Catalysed by uroporphyrin-III C-methyltransferase / precorrin-2 dehydrogenase / sirohydrochlorin ferrochelatase: H650_10230, cysG.

Ubiquinone biosynthesis, O2-independent, prokaryotes, chorismate (+ polyprenyl-PP) => ubiquinol (module M00989, complete in this genome):
1. Chorismate <=> 4-Hydroxybenzoate. Reaction R01302 (ubiC), as in step 1 of module M00117.
2. 4-Hydroxybenzoate + all-trans-Polyprenyl diphosphate <=> 4-Hydroxy-3-polyprenylbenzoate. Reaction R05000 (H650_00185, ubiA), as in step 2 of module M00117.
3. 4-Hydroxy-3-polyprenylbenzoate <=> 2-Polyprenylphenol. Reaction R04985 (H650_16350, H650_07455, H650_10755), as in step 3 of module M00117.
4. 2-Polyprenylphenol <=> 2-Polyprenyl-6-hydroxyphenol. 2-Polyprenylphenol + Prephenate + Acceptor <=> 2-Polyprenyl-6-hydroxyphenol + Phenylpyruvate + CO2 + Reduced acceptor (R13439, EC 1.97.1.15). Catalysed by 2-(all-trans-polyprenyl)phenol 6-hydroxylase (prephenate) UbiU: H650_12275; 2-(all-trans-polyprenyl)phenol 6-hydroxylase (prephenate) UbiV: H650_12280.
5. 2-Polyprenyl-6-hydroxyphenol <=> 2-Polyprenyl-6-methoxyphenol. Reaction R08769 (H650_07140), as in step 5 of module M00117.
6. 2-Polyprenyl-6-methoxyphenol <=> 2-Methoxy-6-all-trans-polyprenyl-1,4-benzoquinol. 2-Polyprenyl-6-methoxyphenol + Prephenate + Acceptor <=> 2-Methoxy-6-all-trans-polyprenyl-1,4-benzoquinol + Phenylpyruvate + CO2 + Reduced acceptor (R13440, EC 1.97.1.15). Catalysed by 2-(all-trans-polyprenyl)phenol 6-hydroxylase (prephenate) UbiU: H650_12275; 2-(all-trans-polyprenyl)phenol 6-hydroxylase (prephenate) UbiV: H650_12280.
7. 2-Methoxy-6-all-trans-polyprenyl-1,4-benzoquinol <=> 5-Methoxy-2-methyl-3-(all-trans-polyprenyl)benzene-1,4-diol. Reaction R09737 (ubiE), as in step 7 of module M00117.
8. 5-Methoxy-2-methyl-3-(all-trans-polyprenyl)benzene-1,4-diol <=> 3-Demethylubiquinol. 5-Methoxy-2-methyl-3-(all-trans-polyprenyl)benzene-1,4-diol + Prephenate + Acceptor <=> 3-Demethylubiquinol + Phenylpyruvate + CO2 + Reduced acceptor (R13441, EC 1.97.1.15). Catalysed by 2-(all-trans-polyprenyl)phenol 6-hydroxylase (prephenate) UbiU: H650_12275; 2-(all-trans-polyprenyl)phenol 6-hydroxylase (prephenate) UbiV: H650_12280.
9. 3-Demethylubiquinol <=> Ubiquinol. Reaction R12657 (H650_07140), as in step 9 of module M00117.

PreQ1 biosynthesis, GTP => 7-Aminomethyl-7-deazaguanine (module M00988, complete in this genome):
1. GTP <=> Formamidopyrimidine nucleoside triphosphate. Reaction R00428 (H650_06535), as in step 1 of module M00126.
2. Formamidopyrimidine nucleoside triphosphate <=> 2,5-Diaminopyrimidine nucleoside triphosphate. Reaction R05046 (H650_06535), as in step 2 of module M00126.
3. 2,5-Diaminopyrimidine nucleoside triphosphate <=> 2,5-Diamino-6-(5'-triphosphoryl-3',4'-trihydroxy-2'-oxopentyl)-amino-4-oxopyrimidine. Reaction R05048 (H650_06535), as in step 3 of module M00126.
4. 2,5-Diamino-6-(5'-triphosphoryl-3',4'-trihydroxy-2'-oxopentyl)-amino-4-oxopyrimidine <=> 7,8-Dihydroneopterin 3'-triphosphate. Reaction R04639 (H650_06535), as in step 4 of module M00126.
5. 7,8-Dihydroneopterin 3'-triphosphate <=> 6-Carboxy-5,6,7,8-tetrahydropterin. 7,8-Dihydroneopterin 3'-triphosphate + H2O <=> 6-Carboxy-5,6,7,8-tetrahydropterin + Acetaldehyde + Triphosphate (R09959, EC 4.1.2.50). Catalysed by 6-pyruvoyltetrahydropterin/6-carboxytetrahydropterin synthase: H650_20035.
6. 6-Carboxy-5,6,7,8-tetrahydropterin <=> 7-Carboxy-7-carbaguanine. 6-Carboxy-5,6,7,8-tetrahydropterin <=> 7-Carboxy-7-carbaguanine + Ammonia (R10002, EC 4.3.99.3). Catalysed by 7-carboxy-7-deazaguanine synthase: H650_20025.
7. 7-Carboxy-7-carbaguanine <=> 7-Cyano-7-carbaguanine. 2 ATP + Ammonia + 7-Carboxy-7-carbaguanine <=> 2 AMP + 2 Diphosphate + 7-Cyano-7-carbaguanine (R09978, EC 6.3.4.20). Catalysed by 7-cyano-7-deazaguanine synthase: H650_20715.
8. 7-Cyano-7-carbaguanine <=> 7-Aminomethyl-7-carbaguanine. 7-Aminomethyl-7-carbaguanine + 2 NADP+ <=> 7-Cyano-7-carbaguanine + 2 NADPH + 2 H+ (R07605, EC 1.7.1.13). Catalysed by 7-cyano-7-deazaguanine reductase: queF (H650_19940).

Shikimate pathway, phosphoenolpyruvate + erythrose-4P => chorismate (module M00022, complete in this genome):
1. Phosphoenolpyruvate + D-Erythrose 4-phosphate <=> 2-Dehydro-3-deoxy-D-arabino-heptonate 7-phosphate. Phosphoenolpyruvate + D-Erythrose 4-phosphate + H2O <=> 2-Dehydro-3-deoxy-D-arabino-heptonate 7-phosphate + Orthophosphate (R01826, EC 2.5.1.54). Catalysed by 3-deoxy-7-phosphoheptulonate synthase: H650_04235, H650_08770, H650_22465.
2. 2-Dehydro-3-deoxy-D-arabino-heptonate 7-phosphate <=> 3-Dehydroquinate. 2-Dehydro-3-deoxy-D-arabino-heptonate 7-phosphate <=> 3-Dehydroquinate + Orthophosphate (R03083, EC 4.2.3.4). Catalysed by 3-dehydroquinate synthase: aroB (H650_13345).
3. 3-Dehydroquinate <=> 3-Dehydroshikimate. 3-Dehydroquinate <=> 3-Dehydroshikimate + H2O (R03084, EC 4.2.1.10). Catalysed by 3-dehydroquinate dehydratase II: H650_12750.
4. 3-Dehydroshikimate <=> Shikimate. Shikimate + NADP+ <=> 3-Dehydroshikimate + NADPH + H+ (R02413, EC 1.1.1.25). Catalysed by shikimate dehydrogenase: H650_12875.
5. Shikimate <=> Shikimate 3-phosphate. ATP + Shikimate <=> ADP + Shikimate 3-phosphate (R02412, EC 2.7.1.71). Catalysed by shikimate kinase: aroK (H650_13350), aroL (H650_20380).
6. Shikimate 3-phosphate <=> 5-O-(1-Carboxyvinyl)-3-phosphoshikimate. Phosphoenolpyruvate + Shikimate 3-phosphate <=> Orthophosphate + 5-O-(1-Carboxyvinyl)-3-phosphoshikimate (R03460, EC 2.5.1.19). Catalysed by 3-phosphoshikimate 1-carboxyvinyltransferase: H650_00275, H650_23370.
7. 5-O-(1-Carboxyvinyl)-3-phosphoshikimate <=> Chorismate. 5-O-(1-Carboxyvinyl)-3-phosphoshikimate <=> Chorismate + Orthophosphate (R01714, EC 4.2.3.5). Catalysed by chorismate synthase: H650_07550.

Pyridoxal phosphate biosynthesis, erythrose-4P => pyridoxal-P (module M00124, complete in this genome):
1. D-Erythrose 4-phosphate <=> 4-Phospho-D-erythronate. D-Erythrose 4-phosphate + NAD+ + H2O <=> 4-Phospho-D-erythronate + NADH + H+ (R01825, EC 1.2.1.72). Catalysed by D-erythrose 4-phosphate dehydrogenase: gapA (H650_10925).
2. 4-Phospho-D-erythronate <=> 2-Oxo-3-hydroxy-4-phosphobutanoate. 4-Phospho-D-erythronate + NAD+ <=> 2-Oxo-3-hydroxy-4-phosphobutanoate + NADH + H+ (R04210, EC 1.1.1.290). Catalysed by erythronate-4-phosphate dehydrogenase: H650_07500.
3. 2-Oxo-3-hydroxy-4-phosphobutanoate <=> O-Phospho-4-hydroxy-L-threonine. O-Phospho-4-hydroxy-L-threonine + 2-Oxoglutarate <=> 2-Oxo-3-hydroxy-4-phosphobutanoate + L-Glutamate (R05085, EC 2.6.1.52). Catalysed by phosphoserine aminotransferase: H650_23365.
4. O-Phospho-4-hydroxy-L-threonine <=> 2-Amino-3-oxo-4-phosphonooxybutyrate. O-Phospho-4-hydroxy-L-threonine + NAD+ <=> 2-Amino-3-oxo-4-phosphonooxybutyrate + NADH + H+ (R05681, EC 1.1.1.262). Catalysed by 4-hydroxythreonine-4-phosphate dehydrogenase: pdxA (H650_19100).
5. 2-Amino-3-oxo-4-phosphonooxybutyrate <=> 3-Amino-2-oxopropyl phosphate. 2-Amino-3-oxo-4-phosphonooxybutyrate <=> 3-Amino-2-oxopropyl phosphate + CO2 (R07406, EC 1.1.1.262). Catalysed by 4-hydroxythreonine-4-phosphate dehydrogenase: pdxA.
6. 3-Amino-2-oxopropyl phosphate <=> Pyridoxine phosphate. 3-Amino-2-oxopropyl phosphate + 1-Deoxy-D-xylulose 5-phosphate <=> Pyridoxine phosphate + Orthophosphate + 2 H2O (R05838, EC 2.6.99.2). Catalysed by pyridoxine 5-phosphate synthase: H650_08600.
7. Pyridoxine phosphate <=> Pyridoxal phosphate. Pyridoxine phosphate + Oxygen <=> Hydrogen peroxide + Pyridoxal phosphate (R00278, EC 1.4.3.5). Catalysed by pyridoxamine 5'-phosphate oxidase: H650_03975.

UDP-MurNAc biosynthesis, Fru-6P => UDP-MurNAc (module M00995, complete in this genome):
1. D-Fructose 6-phosphate <=> D-Glucosamine 6-phosphate. L-Glutamine + D-Fructose 6-phosphate <=> L-Glutamate + D-Glucosamine 6-phosphate (R00768, EC 2.6.1.16). Catalysed by glutamine---fructose-6-phosphate transaminase (isomerizing): H650_15115.
2. D-Glucosamine 6-phosphate <=> alpha-D-Glucosamine 1-phosphate. alpha-D-Glucosamine 1-phosphate <=> D-Glucosamine 6-phosphate (R02060, EC 5.4.2.10). Catalysed by phosphoglucosamine mutase: glmM (H650_12415).
3. alpha-D-Glucosamine 1-phosphate <=> N-Acetyl-alpha-D-glucosamine 1-phosphate. Acetyl-CoA + alpha-D-Glucosamine 1-phosphate <=> CoA + N-Acetyl-alpha-D-glucosamine 1-phosphate (R05332, EC 2.3.1.157). Catalysed by bifunctional UDP-N-acetylglucosamine pyrophosphorylase / glucosamine-1-phosphate N-acetyltransferase: glmU (H650_15120).
4. N-Acetyl-alpha-D-glucosamine 1-phosphate <=> UDP-N-acetyl-alpha-D-glucosamine. UTP + N-Acetyl-alpha-D-glucosamine 1-phosphate <=> Diphosphate + UDP-N-acetyl-alpha-D-glucosamine (R00416, EC 2.7.7.23). Catalysed by bifunctional UDP-N-acetylglucosamine pyrophosphorylase / glucosamine-1-phosphate N-acetyltransferase: glmU.
5. UDP-N-acetyl-alpha-D-glucosamine <=> UDP-N-acetyl-3-(1-carboxyvinyl)-D-glucosamine. Phosphoenolpyruvate + UDP-N-acetyl-alpha-D-glucosamine <=> UDP-N-acetyl-3-(1-carboxyvinyl)-D-glucosamine + Orthophosphate (R00660, EC 2.5.1.7). Catalysed by UDP-N-acetylglucosamine 1-carboxyvinyltransferase: H650_12480.
6. UDP-N-acetyl-3-(1-carboxyvinyl)-D-glucosamine <=> UDP-N-acetylmuramate. UDP-N-acetylmuramate + NAD+ <=> UDP-N-acetyl-3-(1-carboxyvinyl)-D-glucosamine + NADH + H+ (R03191, EC 1.3.1.98). Catalysed by UDP-N-acetylmuramate dehydrogenase: murB (H650_16430). Alternatively: UDP-N-acetylmuramate + NADP+ <=> UDP-N-acetyl-3-(1-carboxyvinyl)-D-glucosamine + NADPH + H+ (R03192, EC 1.3.1.98). Catalysed by UDP-N-acetylmuramate dehydrogenase: murB.

Tryptophan biosynthesis, chorismate => tryptophan (module M00023, complete in this genome):
1. Chorismate <=> Anthranilate. Chorismate + Ammonia <=> Anthranilate + Pyruvate + H2O (R00985, EC 4.1.3.27). Catalysed by anthranilate synthase component I: H650_01860; anthranilate synthase/phosphoribosyltransferase: H650_01855. Alternatively: Chorismate + L-Glutamine <=> Anthranilate + Pyruvate + L-Glutamate (R00986, EC 4.1.3.27). Catalysed by anthranilate synthase component I: H650_01860; anthranilate synthase/phosphoribosyltransferase: H650_01855.
2. Anthranilate <=> N-(5-Phospho-D-ribosyl)anthranilate. N-(5-Phospho-D-ribosyl)anthranilate + Diphosphate <=> Anthranilate + 5-Phospho-alpha-D-ribose 1-diphosphate (R01073, EC 2.4.2.18). Catalysed by anthranilate synthase/phosphoribosyltransferase: H650_01855.
3. N-(5-Phospho-D-ribosyl)anthranilate <=> 1-(2-Carboxyphenylamino)-1-deoxy-D-ribulose 5-phosphate (R03509, EC 5.3.1.24). Catalysed by indole-3-glycerol phosphate synthase / phosphoribosylanthranilate isomerase: H650_01850.
4. 1-(2-Carboxyphenylamino)-1-deoxy-D-ribulose 5-phosphate <=> Indoleglycerol phosphate. 1-(2-Carboxyphenylamino)-1-deoxy-D-ribulose 5-phosphate <=> Indoleglycerol phosphate + CO2 + H2O (R03508, EC 4.1.1.48). Catalysed by indole-3-glycerol phosphate synthase / phosphoribosylanthranilate isomerase: H650_01850.
5. Indoleglycerol phosphate <=> L-Tryptophan. L-Serine + Indoleglycerol phosphate <=> L-Tryptophan + D-Glyceraldehyde 3-phosphate + H2O (R02722, EC 4.2.1.20). Catalysed by tryptophan synthase alpha chain: H650_01840; tryptophan synthase beta chain: H650_01845.

De novo pyrimidine biosynthesis, glutamine (+ PRPP) => UMP (module M00051, complete in this genome):
1. L-Glutamine <=> Carbamoyl phosphate. 2 ATP + L-Glutamine + HCO3- + H2O <=> 2 ADP + Orthophosphate + L-Glutamate + Carbamoyl phosphate (R00575, EC 6.3.5.5). Catalysed by carbamoyl-phosphate synthase large subunit: carB (H650_19060); carbamoyl-phosphate synthase small subunit: H650_19055.
2. Carbamoyl phosphate <=> N-Carbamoyl-L-aspartate. Carbamoyl phosphate + L-Aspartate <=> Orthophosphate + N-Carbamoyl-L-aspartate (R01397, EC 2.1.3.2). Catalysed by aspartate carbamoyltransferase catalytic subunit: H650_17960; aspartate carbamoyltransferase regulatory subunit: H650_17955.
3. N-Carbamoyl-L-aspartate <=> (S)-Dihydroorotate. (S)-Dihydroorotate + H2O <=> N-Carbamoyl-L-aspartate (R01993, EC 3.5.2.3). Catalysed by dihydroorotase: H650_17875, H650_24390.
4. (S)-Dihydroorotate <=> Orotate. (S)-Dihydroorotate + Quinone <=> Orotate + Hydroquinone (R01868, EC 1.3.5.2). Catalysed by dihydroorotate dehydrogenase: H650_23515.
5. Orotate + 5-Phospho-alpha-D-ribose 1-diphosphate <=> Orotidine 5'-phosphate. Orotidine 5'-phosphate + Diphosphate <=> Orotate + 5-Phospho-alpha-D-ribose 1-diphosphate (R01870, EC 2.4.2.10). Catalysed by orotate phosphoribosyltransferase: pyrE (H650_14550).
6. Orotidine 5'-phosphate <=> UMP. Orotidine 5'-phosphate <=> UMP + CO2 (R00965, EC 4.1.1.23). Catalysed by orotidine-5'-phosphate decarboxylase: H650_01945.

Glyoxylate cycle (module M00012, complete in this genome):
1. Acetyl-CoA + Oxaloacetate <=> Citrate. Reaction R00351 (gltA), as in step 1 of module M00009.
2. Citrate <=> cis-Aconitate. Reaction R01325 (H650_01920, H650_19430), as in step 2 of module M00009.
3. cis-Aconitate <=> Isocitrate. Reaction R01900 (H650_01920, H650_19430), as in step 2 of module M00009.
4. Isocitrate <=> Glyoxylate. Isocitrate <=> Succinate + Glyoxylate (R00479, EC 4.1.3.1). Catalysed by isocitrate/methylisocitrate lyase: H650_16660.
5. Acetyl-CoA + Glyoxylate <=> (S)-Malate. (S)-Malate + CoA <=> Acetyl-CoA + H2O + Glyoxylate (R00472, EC 2.3.3.9). Catalysed by malate synthase: H650_16655.
6. (S)-Malate <=> Oxaloacetate. Reaction R00342 (H650_12645), as in step 10 of module M00009.

Und-P-alpha-L-Ara4N biosynthesis, UDP-Glc => UDP-L-Ara4FN => Und-P-alpha-L-Ara4N (module M00761, complete in this genome):
1. UDP-glucose <=> UDP-glucuronate. UDP-glucose + H2O + 2 NAD+ <=> UDP-glucuronate + 2 NADH + 2 H+ (R00286, EC 1.1.1.22). Catalysed by UDPglucose 6-dehydrogenase: H650_05965.
2. UDP-glucuronate <=> UDP-L-Ara4O. UDP-glucuronate + NAD+ <=> UDP-L-Ara4O + CO2 + NADH + H+ (R07658, EC 1.1.1.305). Catalysed by UDP-4-amino-4-deoxy-L-arabinose formyltransferase / UDP-glucuronic acid dehydrogenase (UDP-4-keto-hexauronic acid decarboxylating): H650_13745.
3. UDP-L-Ara4O <=> UDP-L-Ara4N. UDP-L-Ara4O + L-Glutamate <=> UDP-L-Ara4N + 2-Oxoglutarate (R07659, EC 2.6.1.87). Catalysed by UDP-4-amino-4-deoxy-L-arabinose-oxoglutarate aminotransferase: H650_13755.
4. UDP-L-Ara4N <=> UDP-L-Ara4FN. 10-Formyltetrahydrofolate + UDP-L-Ara4N <=> Tetrahydrofolate + UDP-L-Ara4FN (R07660, EC 2.1.2.13). Catalysed by UDP-4-amino-4-deoxy-L-arabinose formyltransferase / UDP-glucuronic acid dehydrogenase (UDP-4-keto-hexauronic acid decarboxylating): H650_13745.
5. UDP-L-Ara4FN <=> Undecaprenyl phosphate alpha-L-Ara4FN. UDP-L-Ara4FN + di-trans,poly-cis-Undecaprenyl phosphate <=> Undecaprenyl phosphate alpha-L-Ara4FN + UDP (R07661, EC 2.4.2.53). Catalysed by undecaprenyl-phosphate 4-deoxy-4-formamido-L-arabinose transferase: H650_13750.
6. Undecaprenyl phosphate alpha-L-Ara4FN <=> Undecaprenyl phosphate alpha-L-Ara4N. Undecaprenyl phosphate alpha-L-Ara4FN + H2O <=> Undecaprenyl phosphate alpha-L-Ara4N + Formate (R07662, EC 3.5.1.-). Catalysed by undecaprenyl phosphate-alpha-L-ara4FN deformylase: H650_13740.

Trehalose biosynthesis, D-glucose-1P => trehalose (module M00565, complete in this genome):
1. D-Glucose 1-phosphate <=> ADP-glucose. ATP + D-Glucose 1-phosphate <=> Diphosphate + ADP-glucose (R00948, EC 2.7.7.27). Catalysed by glucose-1-phosphate adenylyltransferase: glgC (H650_13520).
2. ADP-glucose <=> Amylose. ADP-glucose + Amylose <=> ADP + Amylose (R02421, EC 2.4.1.21). Catalysed by starch synthase: glgA (H650_13515).
3. Amylose <=> Starch (R02110, EC 2.4.1.18). Catalysed by 1,4-alpha-glucan branching enzyme: H650_13530.
